AGORA2 Streptococcus pneumoniae 2080913: Propanoate metabolism
Organism: Streptococcus pneumoniae 2080913
3 reactions and 4 genes.

- 2-Oxobutanoate + CoA => Formate + Propanoyl-CoA in the cytosol. 2-Oxobutanoate formate lyase (EC 2.3.1.54), encoded by AMCSP17_RS05370 or AMCSP17_RS04410.
- phosphate + Propanoyl-CoA => CoA + Propanoyl phosphate in the cytosol. Phosphate acetyltransferase (EC 2.3.1.8), encoded by AMCSP17_RS08350.
- ADP + Propanoyl phosphate <=> ATP + Propionate in the cytosol. Propionate kinase (EC 2.7.2.1), encoded by AMCSP17_RS12510.

Genes: AMCSP17_RS05370, AMCSP17_RS04410, AMCSP17_RS12510, AMCSP17_RS08350